Reactions with no subsystem in Ruminococcus sp. 5_1_39BFAA
Subsystem of AGORA 1.03 Ruminococcus sp. 5_1_39BFAA, a genome-scale metabolic model of Ruminococcus sp. 5_1_39BFAA. It holds 5 reactions and 19 genes.

1. ATP synthase (four protons for one ATP) (ATPS4)
   ADP [cytosol] + 4 H+ [extracellular space] + phosphate [cytosol] → ATP [cytosol] + H2O [cytosol] + 3 H+ [cytosol]
   Genes: (457412.4.peg.1333 and 457412.4.peg.1334 and 457412.4.peg.1335 and 457412.4.peg.1336 and 457412.4.peg.1337 and 457412.4.peg.1338 and 457412.4.peg.1339 and 457412.4.peg.1340) or 457412.4.peg.2013 or (457412.4.peg.2636 and 457412.4.peg.2637 and 457412.4.peg.2638 and 457412.4.peg.2639 and 457412.4.peg.2640 and 457412.4.peg.2641 and 457412.4.peg.2642 and 457412.4.peg.2643)

2. NADH dehydrogenase (menaquinone-8 & 0 protons) (NADH10)
   H+ + Menaquinone 8 + NADH → Menaquinol 8 + NAD+  (cytosol)
   Genes: 457412.4.peg.1623 or 457412.4.peg.3374

3. NADH dehydrogenase (ubiquinone-8 ) (NADH5)
   H+ + NADH + Ubiquinone-8 → NAD+ + Ubiquinol-8  (cytosol)
   Genes: 457412.4.peg.1623 or 457412.4.peg.3374

4. NADH dehydrogenase (demethylmenaquinone-8 & 0 protons) (NADH9)
   2-Demethylmenaquinone 8 + H+ + NADH → 2-Demethylmenaquinol 8 + NAD+  (cytosol)
   Genes: 457412.4.peg.1623 or 457412.4.peg.3374

5. biomass525
   0.0078094 acyl carrier protein + 0.092476 Peptidoglycan polymer (n subunits) + 0.50006 L-alanine + 0.0078094 S-Adenosyl-L-methionine + 0.28827 L-argininium(1+) + 0.23468 L-asparagine + 0.23468 L-aspartate(1-) + 40.1701 ATP + 0.0078094 calcium(2+) + 0.0078094 Chloride + 0.0078094 CoA + 0.0078094 Co2+ + 0.12988 CTP + 0.0078094 Cu2+ + 0.08898 L-cysteine + 0.011747 dATP + 0.011747 dCTP + 0.011747 dGTP + DNA replication + 0.011747 dTTP + 0.0078094 FAD + 0.0078094 Fe2+ + 0.0078094 Fe3+ + 0.25601 L-glutamine + 0.25601 L-glutamate(1-) + 0.5958 Glycine + 0.2091 GTP + 34.7965 H2O + 0.092623 L-histidine + 0.28255 L-isoleucine + 0.0078094 potassium + 0.43866 L-leucine + 0.33355 L-lysinium(1+) + 0.14934 L-methionine + 0.0078094 magnesium + 0.0078094 Mn2+ + 0.0078094 NAD+ + 0.0078094 NADP+ + 0.18056 L-phenylalanine + 0.21543 L-proline + Protein biosynthesis + 0.0078094 Pyridoxal 5-phosphate + 0.0078094 Riboflavin + RNA transcription + 0.2097 L-serine + 0.0078094 sulfate + 0.24665 L-threonine + 0.055157 L-tryptophan + 0.13425 L-tyrosine + 0.092476 Undecaprenyl diphosphate + 0.14027 UTP + 0.4116 L-valine + 0.0078094 Zinc → 0.092476 Peptidoglycan polymer (n-1 subunits) + 40 ADP + 0.0078094 apoprotein + Produced biomass + 40 H+ + 39.9922 phosphate + 0.6024 Diphosphate  (cytosol)

Genes: 457412.4.peg.1333, 457412.4.peg.1334, 457412.4.peg.1335, 457412.4.peg.1336, 457412.4.peg.1337, 457412.4.peg.1338, 457412.4.peg.1339, 457412.4.peg.1340, 457412.4.peg.2013, 457412.4.peg.2636, 457412.4.peg.2637, 457412.4.peg.2638, 457412.4.peg.2639, 457412.4.peg.2640, 457412.4.peg.2641, 457412.4.peg.2642, 457412.4.peg.2643, 457412.4.peg.1623, 457412.4.peg.3374